1962403.0 (lanl/friendlyNets): Reactions with no subsystem (part 1 of 2)
Organism: Novosphingobium sp. PC22D
309 reactions and 275 genes.

- fa6 + ATP + CoA → AMP + fa6coa + PPi in the cytosol. FACOAL160(ISO) (EC 6.2.1.3), encoded by WP_240530280.1 or WP_098105822.1 or WP_098104850.1 or WP_098107325.1 or WP_141521610.1 or WP_098104970.1 or WP_098108558.1 or WP_098105318.1 or WP_098108677.1 or WP_098104084.1 or WP_098107350.1 or WP_168176460.1 or WP_098103938.1 or WP_098106214.1 or WP_098106668.1.
- Myristoyl-ACP + CoA ⇌ Myristoyl-CoA + ACP in the cytosol. [Acyl-carrier-protein] acetyltransferase, encoded by WP_098105058.1.
- H2O + Myristoyl-CoA → CoA + H+ + Myristic acid in the cytosol. myristoyl-CoA hydrolase (EC 3.1.2.2), encoded by WP_098104811.1.
- 2-Acyl-sn-glycero-3-phosphoethanolamine tetradecanoyl + H2O ⇌ Myristic acid + H+ + Glycerophosphoethanolamine in the cytosol. Lysophospholipase L2 (2-acylglycerophosphoethanolamine, n-C14:0) (EC 3.1.1.5), encoded by WP_098104337.1.
- 1-Acyl-sn-glycero-3-phosphoethanolamine hexadec-9-enoyl + H2O ⇌ Glycerophosphoethanolamine + hexadecenoate + H+ in the cytosol. Lysophospholipase L1 (2-acylglycerophosphoethanolamine, n-C16:1) (periplasm) (EC 3.1.1.5), encoded by WP_098104337.1.
- 2-Acyl-sn-glycero-3-phosphoethanolamine dodecanoyl + H2O ⇌ H+ + Glycerophosphoethanolamine + ddca in the cytosol. Lysophospholipase L2 (2-acylglycerophosphoethanolamine, n-C12:0) (EC 3.1.1.5), encoded by WP_098104337.1.
- L-2-Lysophosphatidylethanolamine + H2O ⇌ H+ + Glycerophosphoethanolamine + octadecenoate in the cytosol. Lysophospholipase L1 (2-acylglycerophosphoethanolamine, n-C18:1) (periplasm) (EC 3.1.1.5), encoded by WP_098104337.1.
- 2-Acyl-sn-glycero-3-phosphoethanolamine (n-C16:0) + H2O ⇌ Palmitate + H+ + Glycerophosphoethanolamine in the cytosol. Lysophospholipase L2 (2-acylglycerophosphoethanolamine, n-C16:0) (EC 3.1.1.5), encoded by WP_098104337.1.
- 1-hexadecanoyl-sn-glycerol 3-phosphate + H2O ⇌ 2 H+ + Glycerol-3-phosphate + Palmitate in the cytosol. Lysophospholipase L1 (2-acylglycerophosphotidate, n-C16:0) (periplasm) (EC 3.1.1.5), encoded by WP_098104337.1.
- Glycerol-3-phosphate + CDP-1,2-diisopentadecanoylglycerol ⇌ Diisopentadecanoylphosphatidylglycerophosphate + CMP in the cytosol. isopentadecanoyl-CDPdiacylglycerol:sn-glycerol-3-phosphate 3-phosphatidyltransferase (EC 2.7.8.5), encoded by WP_098108516.1 or WP_098105781.1.
- 2-dodecanoyl-sn-glycerol 3-phosphate + H2O ⇌ ddca + 2 H+ + Glycerol-3-phosphate in the cytosol. Lysophospholipase L2 (2-acylglycerophosphotidate, n-C12:0) (EC 3.1.1.5), encoded by WP_098104337.1.
- 1-dodecanoyl-sn-glycerol 3-phosphate + H2O ⇌ H+ + Glycerol-3-phosphate + ddca in the cytosol. Lysophospholipase L1 (2-acylglycerophosphotidate, n-C12:0) (periplasm) (EC 3.1.1.5), encoded by WP_098104337.1.
- 2-octadec-11-enoyl-sn-glycerol 3-phosphate + H2O ⇌ 2 H+ + Glycerol-3-phosphate + octadecenoate in the cytosol. Lysophospholipase L2 (2-acylglycerophosphotidate, n-C18:1) (EC 3.1.1.5), encoded by WP_098104337.1.
- 1-octadec-11-enoyl-sn-glycerol 3-phosphate + H2O ⇌ 2 H+ + Glycerol-3-phosphate + octadecenoate in the cytosol. Lysophospholipase L1 (2-acylglycerophosphotidate, n-C18:1) (periplasm) (EC 3.1.1.5), encoded by WP_098104337.1.
- Glycerol-3-phosphate + CDP-1,2-dianteisopentadecanoylglycerol ⇌ Dianteisopentadecanoylphosphatidylglycerophosphate + CMP in the cytosol. anteisopentadecanoyl-CDPdiacylglycerol:sn-glycerol-3-phosphate 3-phosphatidyltransferase (EC 2.7.8.5), encoded by WP_098108516.1 or WP_098105781.1.
- CDP-1,2-dihexadecanoylglycerol + Glycerol-3-phosphate ⇌ Phosphatidylglycerophosphate dihexadecanoyl + CMP in the cytosol. Phosphatidylglycerol synthase (n-C16:0) (EC 2.7.8.5), encoded by WP_098108516.1 or WP_098105781.1.
- CDP-1,2-dioctadec-11-enoylglycerol + Glycerol-3-phosphate ⇌ Phosphatidylglycerophosphate dioctadec-11-enoyl + CMP in the cytosol. Phosphatidylglycerol synthase (n-C18:1) (EC 2.7.8.5), encoded by WP_098108516.1 or WP_098105781.1.
- 2-octadecanoyl-sn-glycerol 3-phosphate + H2O ⇌ 2 H+ + Glycerol-3-phosphate + ocdca in the cytosol. Lysophospholipase L2 (2-acylglycerophosphotidate, n-C18:0) (EC 3.1.1.5), encoded by WP_098104337.1.
- 1-octadecanoyl-sn-glycerol 3-phosphate + H2O ⇌ H+ + Glycerol-3-phosphate + ocdca in the cytosol. Lysophospholipase L1 (2-acylglycerophosphotidate, n-C18:0) (periplasm) (EC 3.1.1.5), encoded by WP_098104337.1.
- Glycerol-3-phosphate + CDP-1,2-diisohexadecanoylglycerol ⇌ Diisohexadecanoylphosphatidylglycerophosphate + CMP in the cytosol. isohexadecanoyl-CDPdiacylglycerol:sn-glycerol-3-phosphate 3-phosphatidyltransferase (EC 2.7.8.5), encoded by WP_098108516.1 or WP_098105781.1.
- 2-hexadec-9-enoyl-sn-glycerol 3-phosphate + H2O ⇌ 2 H+ + Glycerol-3-phosphate + hexadecenoate in the cytosol. Lysophospholipase L2 (2-acylglycerophosphotidate, n-C16:1) (EC 3.1.1.5), encoded by WP_098104337.1.
- Glycerol-3-phosphate + Dodecanoyl-ACP → ACP + 1-dodecanoyl-sn-glycerol 3-phosphate in the cytosol. glycerol-3-phosphate acyltransferase (C12:0) (EC 2.3.1.15), encoded by WP_098104374.1 or WP_007679564.1.
- Octodecanoyl-ACP + CoA + H+ ⇌ strcoa + ACP in the cytosol. stearyl-ACP:[acyl-carrier-protein] transferase (EC 2.3.1.3), encoded by WP_098105058.1.
- ATP + ACP + hexadecenoate → Hexadecenoyl-ACP + PPi + AMP + 2 H+ in the cytosol. acyl-[acyl-carrier-protein] synthetase  (n-C16:1) (EC 6.2.1.20), encoded by WP_240530107.1 or WP_098104374.1 or WP_007679564.1 or WP_240530107.1.
- ATP + Palmitate + ACP → Palmitoyl-ACP + PPi + AMP + 2 H+ in the cytosol. palmitate-[acyl-carrier-protein] ligase (EC 6.2.1.20), encoded by WP_240530107.1 or WP_240530107.1.
- 2 H+ + Glycerol-3-phosphate + Palmitoyl-ACP → ACP + 1-hexadecanoyl-sn-glycerol 3-phosphate in the cytosol. glycerol-3-phosphate acyltransferase (C16:0) (EC 2.3.1.15), encoded by WP_098104374.1 or WP_007679564.1.
- octanoate + ATP + ACP → Octanoyl-ACP + PPi + AMP + H+ in the cytosol. acyl-[acyl-carrier-protein] synthetase  (n-C8:0) (EC 6.2.1.20, 6.2.1.47), encoded by WP_240530107.1 or WP_240530107.1.
- ATP + ddca + ACP → PPi + AMP + H+ + Dodecanoyl-ACP in the cytosol. laurate-[acyl-carrier-protein] ligase (EC 6.2.1.20), encoded by WP_240530107.1 or WP_098104374.1 or WP_007679564.1 or WP_240530107.1.
- ATP + ACP + tetradecenoate → PPi + AMP + 2 H+ + Tetradecenoyl-ACP in the cytosol. acyl-[acyl-carrier-protein] synthetase  (n-C14:1) (EC 6.2.1.20), encoded by WP_098104374.1 or WP_007679564.1.
- Tetradecenoyl-ACP + 2 H+ + Glycerol-3-phosphate → ACP + 1-tetradec-7-enoyl-sn-glycerol 3-phosphate in the cytosol. glycerol-3-phosphate acyltransferase (C14:1) (EC 2.3.1.15), encoded by WP_098104374.1 or WP_007679564.1.
- 0.00280616 Mn2+ + 0.0250106 core oligosaccharide lipid A + 0.00280616 Ca2+ + 0.0311453 Stearoylcardiolipin (B. subtilis) + 0.00280616 Calomide + 0.00280616 Tetrahydrofolate + 0.00280616 Ubiquinone-8 + 0.00280616 Heme + 0.00280616 Fe2+ + 0.0250106 Peptidoglycan polymer (n subunits) + 0.00280616 Menaquinone 8 + 0.00280616 Riboflavin + 0.00280616 NAD + 0.00280616 Siroheme + 40.1102 ATP + 0.219088 L-Glutamate + 0.0908319 UTP + 0.00280616 FMN + 0.00280616 Spermidine + 0.00280616 CoA + 0.0311453 phosphatidylethanolamine dioctadecanoyl + 0.0311453 Phosphatidylglycerol dioctadecanoyl + 0.00280616 Sulfate + 0.427934 L-Alanine + DNA replication + 0.00280616 Zn2+ + 0.211073 L-Threonine + 0.00280616 10-Formyltetrahydrofolate + 0.00280616 Pyridoxal phosphate + 0.00280616 BIOT + 0.00280616 ACP + 0.246697 L-Arginine + 0.00280616 S-Adenosyl-L-methionine + 0.0157642 TTP + Protein biosynthesis + 0.135407 GTP + 0.375389 L-Leucine + 0.00280616 GSH + 0.00280616 Co2+ + 0.00280616 Cu2+ + 0.200831 L-Aspartate + 0.184355 L-Proline + 0.0841036 CTP + 0.00280616 2-Demethylmenaquinone 8 + 0.241799 L-Isoleucine + 0.219088 L-Glutamine + 0.00280616 NADP + 0.00280616 5-Methyltetrahydrofolate + 0.50987 Glycine + 0.154519 L-Phenylalanine + RNA transcription + 0.00280616 Putrescine + 0.0162769 dCTP + 0.200831 L-Asparagine + 0.127801 L-Methionine + 0.00280616 UDP-N-acetylglucosamine + 0.0157642 dATP + 0.00280616 Cl- + 0.352233 L-Valine + 0.0250106 Bactoprenyl diphosphate + 0.120677 L-Tyrosine + 0.0472019 L-Tryptophan + 0.0162769 dGTP + 0.00280616 fe3 + 0.0761465 L-Cysteine + 0.00280616 TPP + 0.0792636 L-Histidine + 35.5403 H2O + 0.00280616 FAD + 0.179456 L-Serine + 0.00280616 K+ + 0.285438 L-Lysine + 0.00280616 Mg → Biomass + 0.00280616 apo-ACP + 40 ADP + 40 H+ + 0.4846 PPi + 39.9972 Phosphate + 0.00280616 Dimethylbenzimidazole + 0.0250106 Peptidoglycan polymer (n-1 subunits) + 0.00280616 Cobinamide in the cytosol. biomass, no gene assigned.
- Peptidoglycan polymer (n-1 subunits) + Undecaprenyl-diphospho-N-acetylmuramoyl--N-acetylglucosamine-L-ala-D-glu-meso-2-6-diaminopimeloyl-D-ala-D-ala ⇌ Bactoprenyl diphosphate + Peptidoglycan polymer (n subunits) in the cytosol. Peptidoglycan subunit synthesis, encoded by WP_098104756.1 or WP_098108656.1 or WP_098104240.1.
- 1-tetradec-7-enoyl-sn-glycerol 3-phosphate + H2O → 2 H+ + Glycerol-3-phosphate + tetradecenoate in the cytosol. Lysophospholipase L1 (2-acylglycerophosphotidate, n-C14:1) (periplasm) (EC 3.1.1.5), encoded by WP_098104337.1.
- Glycerol-3-phosphate + CDP-1,2-dioctadecanoylglycerol ⇌ Phosphatidylglycerophosphate dioctadecanoyl + CMP in the cytosol. Phosphatidylglycerol synthase (n-C18:0) (EC 2.7.8.5), encoded by WP_098108516.1 or WP_098105781.1.
- H2O + Phosphatidylglycerophosphate dioctadecanoyl → Phosphate + H+ + Phosphatidylglycerol dioctadecanoyl in the cytosol. phosphatidylglycerol phosphate phosphatase (n-C18:0) (EC 3.1.3.27), no gene assigned.
- 2 Phosphatidylglycerol dioctadecanoyl → Glycerol + Stearoylcardiolipin (B. subtilis) in the cytosol. stearoyl-cardiolipin synthase, no gene assigned.
- 2-hexadecanoyl-sn-glycerol 3-phosphate + H2O ⇌ 2 H+ + Glycerol-3-phosphate + Palmitate in the cytosol. Lysophospholipase L2 (2-acylglycerophosphotidate, n-C16:0) (EC 3.1.1.5), encoded by WP_098104337.1.
- Glycerol-3-phosphate + CDP-1,2-ditetradec-7-enoylglycerol ⇌ Phosphatidylglycerophosphate ditetradec-7-enoyl + CMP in the cytosol. Phosphatidylglycerol synthase (n-C14:1) (EC 2.7.8.5), encoded by WP_098108516.1 or WP_098105781.1.
- 2-tetradecanoyl-sn-glycerol 3-phosphate + H2O ⇌ 2 H+ + Glycerol-3-phosphate + Myristic acid in the cytosol. Lysophospholipase L2 (2-acylglycerophosphotidate, n-C14:0) (EC 3.1.1.5), encoded by WP_098104337.1.
- Glycerophosphoserine + H2O ⇌ L-Serine + H+ + Glycerol-3-phosphate in the cytosol. Glycerophosphodiester phosphodiesterase (Glycerophosphoserine) (EC 3.1.4.46), encoded by WP_098105338.1 or WP_098105340.1 or WP_240529937.1.
- CDP-1,2-diisohexadecanoylglycerol + L-Serine → Diisohexadecanoylphosphatidylserine + CMP + 2 H+ in the cytosol. isohexadecanoyl-CDPdiacylglycerol-serine O-phosphatidyltransferase (EC 2.7.8.8), encoded by WP_240530260.1.
- 2 H+ + Diisohexadecanoylphosphatidylserine → Diisohexadecanoylphosphatidylethanolamine + CO2 in the cytosol. isohexadecanoyl-phosphatidylserine decarboxylase (EC 4.1.1.65), encoded by WP_098105429.1 or WP_098108536.1.
- CDP-1,2-diisotetradecanoylglycerol + L-Serine → Diisotetradecanoylphosphatidylserine + CMP + 2 H+ in the cytosol. isotetradecanoyl-CDPdiacylglycerol-serine O-phosphatidyltransferase (EC 2.7.8.8), encoded by WP_240530260.1.
- 2 H+ + Diisotetradecanoylphosphatidylserine → Diisotetradecanoylphosphatidylethanolamine + CO2 in the cytosol. isotetradecanoyl-phosphatidylserine decarboxylase (EC 4.1.1.65), encoded by WP_098105429.1 or WP_098108536.1.
- Homocysteine + L-Serine ⇌ Cystathionine + H2O in the cytosol. L-Serine hydro-lyase (adding homocysteine) (EC 4.2.1.22), encoded by WP_098105644.1.
- H2O + Cystathionine → NH3 + Pyruvate + Homocysteine in the cytosol. Cystathionine L-homocysteine-lyase (deaminating) (EC 4.4.1.8), encoded by WP_240530091.1.
- UTP + Pyruvate → UDP + Phosphoenolpyruvate + H+ in the cytosol. UTP:pyruvate 2-O-phosphotransferase (EC 2.7.1.40), encoded by WP_098103847.1.
- Reducedferredoxin + CO2 + Acetyl-CoA + H+ ⇌ Oxidizedferredoxin + CoA + Pyruvate in the cytosol. pyruvate ferredoxin oxidoreductase (EC 1.2.7.1), encoded by WP_098105948.1.
- Pyruvate + CTP → Phosphoenolpyruvate + H+ + CDP in the cytosol. CTP:pyruvate 2-O-phosphotransferase (EC 2.7.1.40), encoded by WP_098103847.1.
- Pyruvate + 2-Hydroxyethyl-ThPP → TPP + ALCTT in the cytosol. 2-Acetolactate pyruvate-lyase (carboxylating) (EC 2.2.1.6), no gene assigned.
- 2-Oxobutyrate + 2-Hydroxyethyl-ThPP ⇌ TPP + 2-Aceto-2-hydroxybutanoate in the cytosol. (S)-2-Aceto-2-hydroxybutanoate pyruvate-lyase (carboxylating) (EC 2.2.1.6), encoded by WP_098108299.1 and (WP_098107984.1 or WP_098108232.1 or WP_098104856.1).
- Indolepyruvate + CoA + Oxidizedferredoxin ⇌ S-2-(Indol-3-yl)acetyl-CoA + CO2 + Reducedferredoxin in the cytosol. 3-(indol-3-yl)pyruvate:ferredoxin oxidoreductase (decarboxylating,CoA-indole-acetylating) (EC 1.2.7.8), encoded by WP_098105531.1 or WP_098103928.1 or WP_098105532.1.
- NADP + H+ + Reducedferredoxin ⇌ NADPH + Oxidizedferredoxin in the cytosol. Ferredoxin:NADP+ oxidoreductase (EC 1.18.1.2), encoded by WP_098105061.1 or WP_098104730.1.
- NADPH + 2 Oxidizedferredoxin → NADP + H+ + 2 Reducedferredoxin in the cytosol. Ferredoxin:NADP+ oxidoreductase (EC 1.18.1.2), encoded by WP_098104730.1.
- CDP-1,2-ditetradecanoylglycerol + L-Serine → phosphatidylserine ditetradecanoyl + CMP + 2 H+ in the cytosol. Phosphatidylserine syntase (n-C14:0) (EC 2.7.8.8), encoded by WP_240530260.1.
- 2 H+ + phosphatidylserine ditetradecanoyl → phosphatidylethanolamine ditetradecanoyl + CO2 in the cytosol. Phosphatidylserine decarboxylase (n-C14:0) (EC 4.1.1.65), encoded by WP_098105429.1 or WP_098108536.1.
- CDP-1,2-dihexadec-9-enoylglycerol + L-Serine → phosphatidylserine dihexadec-9-enoyl + CMP + 2 H+ in the cytosol. Phosphatidylserine syntase (n-C16:1) (EC 2.7.8.8), encoded by WP_240530260.1.
- 2 H+ + phosphatidylserine dihexadec-9-enoyl → phosphatidylethanolamine dihexadec-9enoyl + CO2 in the cytosol. Phosphatidylserine decarboxylase (n-C16:1) (EC 4.1.1.65), encoded by WP_098105429.1 or WP_098108536.1.
- CDP-1,2-dianteisopentadecanoylglycerol + L-Serine → Dianteisopentadecanoylphosphatidylserine + CMP + 2 H+ in the cytosol. anteisopentadecanoyl-CDPdiacylglycerol-serine O-phosphatidyltransferase (EC 2.7.8.8), encoded by WP_240530260.1.
- 2 H+ + Dianteisopentadecanoylphosphatidylserine → Dianteisopentadecanoylphosphatidylethanolamine + CO2 in the cytosol. anteisopentadecanoyl-phosphatidylserine decarboxylase (EC 4.1.1.65), encoded by WP_098105429.1 or WP_098108536.1.
- CDP-1,2-dianteisoheptadecanoylglycerol + L-Serine → Dianteisoheptadecanoylphosphatidylserine + CMP + 2 H+ in the cytosol. anteisoheptadecanoyl-CDPdiacylglycerol-serine O-phosphatidyltransferase (EC 2.7.8.8), encoded by WP_240530260.1.
- 2 H+ + Dianteisoheptadecanoylphosphatidylserine → Dianteisoheptadecanoylphosphatidylethanolamine + CO2 in the cytosol. anteisoheptadecanoyl-phosphatidylserine decarboxylase (EC 4.1.1.65), encoded by WP_098105429.1 or WP_098108536.1.
- L-Serine + CDP-1,2-dioctadecanoylglycerol → CMP + 2 H+ + phosphatidylserine dioctadecanoyl in the cytosol. Phosphatidylserine syntase (n-C18:0) (EC 2.7.8.8), encoded by WP_240530260.1.
- phosphatidylserine dioctadecanoyl + 2 H+ → CO2 + phosphatidylethanolamine dioctadecanoyl in the cytosol. Phosphatidylserine decarboxylase (n-C18:0) (EC 4.1.1.65), encoded by WP_098105429.1 or WP_098108536.1.
- L-Serine + CDP-1,2-didodecanoylglycerol → CMP + 2 H+ + phosphatidylserine didodecanoyl in the cytosol. Phosphatidylserine syntase (n-C12:0) (EC 2.7.8.8), encoded by WP_240530260.1.
- phosphatidylserine didodecanoyl + 2 H+ → phosphatidylethanolamine didodecanoyl + CO2 in the cytosol. Phosphatidylserine decarboxylase (n-C12:0) (EC 4.1.1.65), encoded by WP_098105429.1 or WP_098108536.1.
- L-Serine + CDP-1,2-diisopentadecanoylglycerol → CMP + 2 H+ + Diisopentadecanoylphosphatidylserine in the cytosol. isopentadecanoyl-CDPdiacylglycerol-serine O-phosphatidyltransferase (EC 2.7.8.8), encoded by WP_240530260.1.
- Diisopentadecanoylphosphatidylserine + 2 H+ → Diisopentadecanoylphosphatidylethanolamine + CO2 in the cytosol. isopentadecanoyl-phosphatidylserine decarboxylase (EC 4.1.1.65), encoded by WP_098105429.1 or WP_098108536.1.
- CDP-1,2-diisoheptadecanoylglycerol + L-Serine → Diisoheptadecanoylphosphatidylserine + CMP + 2 H+ in the cytosol. isoheptadecanoyl-CDPdiacylglycerol-serine O-phosphatidyltransferase (EC 2.7.8.8), encoded by WP_240530260.1.
- 2 H+ + Diisoheptadecanoylphosphatidylserine → Diisoheptadecanoylphosphatidylethanolamine + CO2 in the cytosol. isoheptadecanoyl-phosphatidylserine decarboxylase (EC 4.1.1.65), encoded by WP_098105429.1 or WP_098108536.1.
- L-Serine + CDP-1,2-dioctadec-11-enoylglycerol → phosphatidylserine dioctadec-11-enoyl + CMP + 2 H+ in the cytosol. Phosphatidylserine syntase (n-C18:1) (EC 2.7.8.8), encoded by WP_240530260.1.
- 2 H+ + phosphatidylserine dioctadec-11-enoyl → CO2 + phosphatidylethanolamine dioctadec-11-enoyl in the cytosol. Phosphatidylserine decarboxylase (n-C18:1) (EC 4.1.1.65), encoded by WP_098105429.1 or WP_098108536.1.
- L-Serine + CDP-1,2-ditetradec-7-enoylglycerol → CMP + 2 H+ + phosphatidylserine ditetradec-7-enoyl in the cytosol. Phosphatidylserine syntase (n-C14:1) (EC 2.7.8.8), encoded by WP_240530260.1.
- phosphatidylserine ditetradec-7-enoyl + 2 H+ → CO2 + phosphatidylethanolamine ditetradec-7-enoyl in the cytosol. Phosphatidylserine decarboxylase (n-C14:1) (EC 4.1.1.65), encoded by WP_098105429.1 or WP_098108536.1.
- L-Serine + CDP-1,2-dihexadecanoylglycerol → CMP + 2 H+ + phosphatidylserine dihexadecanoyl in the cytosol. Phosphatidylserine syntase (n-C16:0) (EC 2.7.8.8), encoded by WP_240530260.1.
- phosphatidylserine dihexadecanoyl + 2 H+ → CO2 + phosphatidylethanolamine dihexadecanoyl in the cytosol. Phosphatidylserine decarboxylase (n-C16:0) (EC 4.1.1.65), encoded by WP_098105429.1 or WP_098108536.1.
- applipoprotein + phosphatidylethanolamine dihexadecanoyl ⇌ Lipoprotein + H+ + 2-Acyl-sn-glycero-3-phosphoethanolamine (n-C16:0) in the cytosol. apolipoprotein N-acyltransferase (phosphatidylethanolamine, periplasm), encoded by WP_098103894.1.
- Phosphatidylglycerol dihexadecanoyl + applipoprotein ⇌ 2-Acyl-sn-glycero-3-phosphoglycerol hexadecanoyl + H+ + Lipoprotein in the cytosol. apolipoprotein N-acyltransferase (phosphatidylglycerol, periplasm), encoded by WP_098103894.1.
- ATP + Palmitate + 2-Acyl-sn-glycero-3-phosphoglycerol hexadecanoyl → PPi + AMP + H+ + Phosphatidylglycerol dihexadecanoyl in the cytosol. 2-acyl-glycerophospho-glycerol acyltransferase (n-C16:0) (EC 2.3.1.40), encoded by WP_240530107.1 or WP_240530107.1.
- H2O + 2-Acyl-sn-glycero-3-phosphoglycerol hexadecanoyl ⇌ H+ + Palmitate + Glycerophosphoglycerol in the cytosol. Lysophospholipase L2 (2-acylglycerophosphoglycerol, n-C16:0) (EC 3.1.1.5), encoded by WP_098104337.1.
- ATP + Palmitate + 2-Acyl-sn-glycero-3-phosphoethanolamine (n-C16:0) → PPi + AMP + H+ + phosphatidylethanolamine dihexadecanoyl in the cytosol. 2-acyl-glycerophospho-ethanolamine acyltransferase (n-C16:0) (EC 2.3.1.40), encoded by WP_240530107.1 or WP_240530107.1.
- 1-Acyl-sn-glycero-3-phosphoglycerol hexadecanoyl + H2O ⇌ H+ + Palmitate + Glycerophosphoglycerol in the cytosol. Lysophospholipase L1 (2-acylglycerophosphoglycerol, n-C16:0) (periplasm) (EC 3.1.1.5), encoded by WP_098104337.1.
- 1-Acyl-sn-glycero-3-phosphoethanolamine hexadecanoyl + H2O ⇌ H+ + Palmitate + Glycerophosphoethanolamine in the cytosol. Lysophospholipase L1 (2-acylglycerophosphoethanolamine, n-C16:0) (periplasm) (EC 3.1.1.5), encoded by WP_098104337.1.
- 2-Acyl-sn-glycero-3-phosphoethanolamine octadec-11-enoyl + H2O ⇌ H+ + Glycerophosphoethanolamine + octadecenoate in the cytosol. Lysophospholipase L2 (2-acylglycerophosphoethanolamine, n-C18:1) (EC 3.1.1.5), encoded by WP_098104337.1.
- H2O + 2-Acyl-sn-glycero-3-phosphoethanolamine (n-C18:0) ⇌ H+ + Glycerophosphoethanolamine + ocdca in the cytosol. Lysophospholipase L2 (2-acylglycerophosphoethanolamine, n-C18:0) (EC 3.1.1.5), encoded by WP_098104337.1.
- 1-Acyl-sn-glycero-3-phosphoethanolamine tetradecanoyl + H2O ⇌ H+ + Glycerophosphoethanolamine + Myristic acid in the cytosol. Lysophospholipase L1 (2-acylglycerophosphoethanolamine, n-C14:0) (periplasm) (EC 3.1.1.5), encoded by WP_098104337.1.
- 1-Acyl-sn-glycero-3-phosphoethanolamine dodecanoyl + H2O ⇌ H+ + Glycerophosphoethanolamine + ddca in the cytosol. Lysophospholipase L1 (2-acylglycerophosphoethanolamine, n-C12:0) (periplasm) (EC 3.1.1.5), encoded by WP_098104337.1.
- 1-Acyl-sn-glycero-3-phosphoethanolamine tetradec-7-enoyl + H2O ⇌ H+ + Glycerophosphoethanolamine + tetradecenoate in the cytosol. Lysophospholipase L1 (2-acylglycerophosphoethanolamine, n-C14:1) (periplasm) (EC 3.1.1.5), encoded by WP_098104337.1.
- 2-Acyl-sn-glycero-3-phosphoethanolamine hexadec-9-enoyl + H2O ⇌ H+ + Glycerophosphoethanolamine + hexadecenoate in the cytosol. Lysophospholipase L2 (2-acylglycerophosphoethanolamine, n-C16:1) (EC 3.1.1.5), encoded by WP_098104337.1.
- 1-Acyl-sn-glycero-3-phosphoglycerol hexadec-9-enoyl + H2O ⇌ H+ + Glycerophosphoglycerol + hexadecenoate in the cytosol. Lysophospholipase L1 (2-acylglycerophosphoglycerol, n-C16:1) (periplasm) (EC 3.1.1.5), encoded by WP_098104337.1.
- Glycerophosphoglycerol + H2O → Glycerol + H+ + Glycerol-3-phosphate in the cytosol. Glycerophosphodiester phosphodiesterase (Glycerophosphoglycerol) (EC 3.1.4.46), encoded by WP_098105338.1 or WP_098105340.1 or WP_240529937.1.
- Glycerol-3-phosphate + CDP-1,2-dianteisoheptadecanoylglycerol ⇌ Dianteisoheptadecanoylphosphatidylglycerophosphate + CMP in the cytosol. anteisoheptadecanoyl-CDPdiacylglycerol:sn-glycerol-3-phosphate 3-phosphatidyltransferase (EC 2.7.8.5), encoded by WP_098108516.1 or WP_098105781.1.
- Glycerol-3-phosphate + CDP-1,2-ditetradecanoylglycerol ⇌ Phosphatidylglycerophosphate ditetradecanoyl + CMP in the cytosol. Phosphatidylglycerol synthase (n-C14:0) (EC 2.7.8.5), encoded by WP_098108516.1 or WP_098105781.1.
- Glycerol-3-phosphate + CDP-1,2-diisoheptadecanoylglycerol ⇌ Diisoheptadecanoylphosphatidylglycerophosphate + CMP in the cytosol. isoheptadecanoyl-CDPdiacylglycerol:sn-glycerol-3-phosphate 3-phosphatidyltransferase (EC 2.7.8.5), encoded by WP_098108516.1 or WP_098105781.1.
- 1-hexadec-9-enoyl-sn-glycerol 3-phosphate + H2O ⇌ 2 H+ + Glycerol-3-phosphate + hexadecenoate in the cytosol. Lysophospholipase L1 (2-acylglycerophosphotidate, n-C16:1) (periplasm) (EC 3.1.1.5), encoded by WP_098104337.1.
- Glycerol-3-phosphate + CDP-1,2-diisotetradecanoylglycerol ⇌ Diisotetradecanoylphosphatidylglycerophosphate + CMP in the cytosol. isotetradecanoyl-CDPdiacylglycerol:sn-glycerol-3-phosphate 3-phosphatidyltransferase (EC 2.7.8.5), encoded by WP_098108516.1 or WP_098105781.1.
- H2O + 1-tetradecanoyl-sn-glycerol 3-phosphate ⇌ H+ + Glycerol-3-phosphate + Myristic acid in the cytosol. Lysophospholipase L1 (2-acylglycerophosphotidate, n-C14:0) (periplasm) (EC 3.1.1.5), encoded by WP_098104337.1.
- Glycerol-3-phosphate + CDP-1,2-didodecanoylglycerol ⇌ Phosphatidylglycerophosphate didodecanoyl + CMP in the cytosol. Phosphatidylglycerol synthase (n-C12:0) (EC 2.7.8.5), encoded by WP_098108516.1 or WP_098105781.1.
- Glycerol-3-phosphate + CDP-1,2-dihexadec-9-enoylglycerol ⇌ Phosphatidylglycerophosphate dihexadec-9-enoyl + CMP in the cytosol. Phosphatidylglycerol synthase (n-C16:1) (EC 2.7.8.5), encoded by WP_098108516.1 or WP_098105781.1.
- 2-Acyl-sn-glycero-3-phosphoglycerol tetradecanoyl + H2O ⇌ H+ + Glycerophosphoglycerol + Myristic acid in the cytosol. Lysophospholipase L2 (2-acylglycerophosphoglycerol, n-C14:0) (EC 3.1.1.5), encoded by WP_098104337.1.
- 2-Acyl-sn-glycero-3-phosphoglycerol dodecanoyl + H2O ⇌ H+ + ddca + Glycerophosphoglycerol in the cytosol. Lysophospholipase L2 (2-acylglycerophosphoglycerol, n-C12:0) (EC 3.1.1.5), encoded by WP_098104337.1.
- 1-Acyl-sn-glycero-3-phosphoglycerol dodecanoyl + H2O ⇌ H+ + ddca + Glycerophosphoglycerol in the cytosol. Lysophospholipase L1 (2-acylglycerophosphoglycerol, n-C12:0) (periplasm) (EC 3.1.1.5), encoded by WP_098104337.1.
- 1-Acyl-sn-glycero-3-phosphoglycerol octadecanoyl + H2O ⇌ H+ + ocdca + Glycerophosphoglycerol in the cytosol. Lysophospholipase L1 (2-acylglycerophosphoglycerol, n-C18:0) (periplasm) (EC 3.1.1.5), encoded by WP_098104337.1.
- ocdca + 2-Acyl-sn-glycero-3-phosphoethanolamine (n-C18:0) + ATP → phosphatidylethanolamine dioctadecanoyl + PPi + AMP + H+ in the cytosol. 2-acyl-glycerophospho-ethanolamine acyltransferase (n-C18:0) (EC 2.3.1.40), encoded by WP_240530107.1 or WP_240530107.1.
- 2-Acyl-sn-glycero-3-phosphoglycerol octadecanoyl + ATP + ocdca → Phosphatidylglycerol dioctadecanoyl + PPi + AMP + H+ in the cytosol. 2-acyl-glycerophospho-glycerol acyltransferase (n-C18:0) (EC 2.3.1.40), encoded by WP_240530107.1 or WP_240530107.1.
- H2O + 2-Acyl-sn-glycero-3-phosphoglycerol octadecanoyl ⇌ H+ + ocdca + Glycerophosphoglycerol in the cytosol. Lysophospholipase L2 (2-acylglycerophosphoglycerol, n-C18:0) (EC 3.1.1.5), encoded by WP_098104337.1.
- 1-Acyl-sn-glycero-3-phosphoglycerol tetradec-7-enoyl + H2O ⇌ H+ + Glycerophosphoglycerol + tetradecenoate in the cytosol. Lysophospholipase L1 (2-acylglycerophosphoglycerol, n-C14:1) (periplasm) (EC 3.1.1.5), encoded by WP_098104337.1.
- H2O + 2-Acyl-sn-glycero-3-phosphoglycerol octadec-11-enoyl ⇌ H+ + Glycerophosphoglycerol + octadecenoate in the cytosol. Lysophospholipase L2 (2-acylglycerophosphoglycerol, n-C18:1) (EC 3.1.1.5), encoded by WP_098104337.1.
- 1-Acyl-sn-glycero-3-phosphoglycerol tetradecanoyl + H2O ⇌ H+ + Glycerophosphoglycerol + Myristic acid in the cytosol. Lysophospholipase L1 (2-acylglycerophosphoglycerol, n-C14:0) (periplasm) (EC 3.1.1.5), encoded by WP_098104337.1.
- 1-Acyl-sn-glycero-3-phosphoglycerol octadec-11-enoyl + H2O ⇌ H+ + Glycerophosphoglycerol + octadecenoate in the cytosol. Lysophospholipase L1 (2-acylglycerophosphoglycerol, n-C18:1) (periplasm) (EC 3.1.1.5), encoded by WP_098104337.1.
- H2O + 2-Acyl-sn-glycero-3-phosphoglycerol hexadec-9-enoyl ⇌ H+ + Glycerophosphoglycerol + hexadecenoate in the cytosol. Lysophospholipase L2 (2-acylglycerophosphoglycerol, n-C16:1) (EC 3.1.1.5), encoded by WP_098104337.1.
- 2-Acyl-sn-glycero-3-phosphoglycerol hexadec-9-enoyl + ATP + hexadecenoate → Phosphatidylglycerol dihexadec-9-enoyl + PPi + AMP + H+ in the cytosol. 2-acyl-glycerophospho-glycerol acyltransferase (n-C16:1) (EC 2.3.1.40), encoded by WP_240530107.1 or WP_240530107.1.
- ATP + CoA + hexadecenoate → Hexadecenoyl-CoA + PPi + AMP in the cytosol. fatty-acid--CoA ligase (hexadecenoate), peroxisomal, encoded by WP_240530280.1 or WP_098105822.1 or WP_098104850.1 or WP_098107325.1 or WP_141521610.1 or WP_098104970.1 or WP_098108558.1 or WP_098105318.1 or WP_098108677.1 or WP_098104084.1 or WP_098107350.1 or WP_168176460.1 or WP_098103938.1 or WP_098106214.1 or WP_098106668.1.
- octadecenoate + 2-Acyl-sn-glycero-3-phosphoglycerol octadec-11-enoyl + ATP → Phosphatidylglycerol dioctadec-11-enoyl + PPi + AMP + H+ in the cytosol. 2-acyl-glycerophospho-glycerol acyltransferase (n-C18:1) (EC 2.3.1.40), encoded by WP_240530107.1 or WP_240530107.1.
- ATP + octadecenoate + 2-Acyl-sn-glycero-3-phosphoethanolamine octadec-11-enoyl → phosphatidylethanolamine dioctadec-11-enoyl + PPi + AMP + H+ in the cytosol. 2-acyl-glycerophospho-ethanolamine acyltransferase (n-C18:1) (EC 2.3.1.40), encoded by WP_240530107.1 or WP_240530107.1.
- ATP + CoA + octadecenoate → Octadecenoyl-CoA + PPi + AMP in the cytosol. fatty-acid--CoA ligase (octadecenoate), encoded by WP_240530280.1 or WP_098105822.1 or WP_098104850.1 or WP_098107325.1 or WP_141521610.1 or WP_098104970.1 or WP_098108558.1 or WP_098105318.1 or WP_098108677.1 or WP_098104084.1 or WP_098107350.1 or WP_168176460.1 or WP_098103938.1 or WP_098106214.1 or WP_098106668.1.
- tetradecenoate + 2-Acyl-sn-glycero-3-phosphoethanolamine tetradec-7-enoyl + ATP → phosphatidylethanolamine ditetradec-7-enoyl + PPi + AMP + H+ in the cytosol. 2-acyl-glycerophospho-ethanolamine acyltransferase (n-C14:1) (EC 2.3.1.40), encoded by WP_240530107.1 or WP_240530107.1.
- → DNA replication in the cytosol. DNA replication, encoded by (WP_098107755.1 and (WP_098104957.1 or WP_098104423.1) and (WP_066764988.1 or WP_098108862.1 or WP_098107943.1 or WP_098105982.1 or WP_098108513.1) and WP_098107375.1 and WP_240530083.1 and WP_098103786.1 and WP_098105180.1 and WP_098108618.1 and WP_240530221.1 and WP_240530067.1 and WP_098105060.1 and WP_098105394.1 and WP_098108173.1 and WP_098108541.1) or WP_098104699.1 or WP_098108258.1 or WP_098106614.1.
- gly-asp-L + H2O ⇌ L-Aspartate + Glycine in the cytosol. aminopeptidase (EC 3.4.13.18), encoded by WP_098106187.1 or WP_098105051.1 or WP_098105649.1 or WP_098104700.1 or WP_098107394.1 or WP_098107394.1 or WP_098105812.1.
- Gly-Phe + H2O ⇌ L-Phenylalanine + Glycine in the cytosol. Gly-Phe aminopeptidase (EC 3.4.11.2), encoded by WP_098106187.1 or WP_098105051.1 or WP_098105649.1 or WP_098104700.1 or WP_098107394.1 or WP_098107394.1 or WP_098105812.1.
- H2O + L-alanylglycine ⇌ L-Alanine + Glycine in the cytosol. aminopeptidase (EC 3.4.13.18), encoded by WP_098106187.1 or WP_098105051.1 or WP_098105649.1 or WP_098104700.1 or WP_098107394.1 or WP_098107394.1 or WP_098105812.1.
- Gly-Tyr + H2O ⇌ L-Tyrosine + Glycine in the cytosol. Gly-Try aminopeptidase (EC 3.4.11.2), encoded by WP_098106187.1 or WP_098105051.1 or WP_098105649.1 or WP_098104700.1 or WP_098107394.1 or WP_098107394.1 or WP_098105812.1.
- Gly-Gln + H2O ⇌ Glycine + L-Glutamine in the cytosol. aminopeptidase (EC 3.4.13.18), encoded by WP_098106187.1 or WP_098105051.1 or WP_098105649.1 or WP_098104700.1 or WP_098107394.1 or WP_098107394.1 or WP_098105812.1.
- Gly-Cys + H2O ⇌ Glycine + L-Cysteine in the cytosol. Gly-Cys aminopeptidase (EC 3.4.11.2), encoded by WP_098106187.1 or WP_098105051.1 or WP_098105649.1 or WP_098104700.1 or WP_098107394.1 or WP_098107394.1 or WP_098105812.1.
- gly-glu-L + H2O ⇌ L-Glutamate + Glycine in the cytosol. methionyl aminopeptidase, encoded by WP_098106187.1 or WP_098105051.1 or WP_098105649.1 or WP_098104700.1 or WP_098107394.1 or WP_098107394.1 or WP_098105812.1.
- 10-Formyltetrahydrofolate + ATP + L-Glutamate → 10-Formyl-THF-L-glutamate + ADP + Phosphate + H+ in the cytosol. 10-Formyltetrahydrofolate:L-glutamate ligase (ADP-forming) (EC 6.3.2.12, 6.3.2.17), encoded by WP_098105013.1 and WP_098105013.1.
- H2O + ala-L-glu-L ⇌ L-Glutamate + L-Alanine in the cytosol. methionyl aminopeptidase, encoded by WP_098106187.1 or WP_098105051.1 or WP_098105649.1 or WP_098104700.1 or WP_098107394.1 or WP_098107394.1 or WP_098105812.1.
- L-Glutamate + H+ + L-3-Cyanoalanine → gamma-Glutamyl-3-aminopropiononitrile + H2O + CO2 in the cytosol. gamma-glutamyltranspeptidase family protein (EC 2.3.2.2), encoded by WP_098106797.1 or WP_240530076.1.
- H2O + ala-L-Thr-L ⇌ L-Threonine + L-Alanine in the cytosol. methionyl aminopeptidase, encoded by WP_098106187.1 or WP_098105051.1 or WP_098105649.1 or WP_098104700.1 or WP_098107394.1 or WP_098107394.1 or WP_098105812.1.
- Ala-Gln + H2O ⇌ L-Alanine + L-Glutamine in the cytosol. aminopeptidase (EC 3.4.13.18), encoded by WP_098106187.1 or WP_098105051.1 or WP_098105649.1 or WP_098104700.1 or WP_098107394.1 or WP_098107394.1 or WP_098105812.1.
- H2O + ala-L-asp-L ⇌ L-Alanine + L-Aspartate in the cytosol. aminopeptidase (EC 3.4.13.18), encoded by WP_098106187.1 or WP_098105051.1 or WP_098105649.1 or WP_098104700.1 or WP_098107394.1 or WP_098107394.1 or WP_098105812.1.
- Ala-His + H2O ⇌ L-Alanine + L-Histidine in the cytosol. aminopeptidase (EC 3.4.13.18), encoded by WP_098106187.1 or WP_098105051.1 or WP_098105649.1 or WP_098104700.1 or WP_098107394.1 or WP_098107394.1 or WP_098105812.1.
- met-L-ala-L + H2O + H+ ⇌ L-Alanine + L-Methionine in the cytosol. methionyl aminopeptidase, encoded by WP_098106187.1 or WP_098105051.1 or WP_098105649.1 or WP_098104700.1 or WP_098107394.1 or WP_098107394.1 or WP_098105812.1.
- ATP + L-Alanine + UDP-MurNAc → H2O + ADP + Phosphate + UDP-N-acetylmuramoyl-L-alanine in the cytosol. UDP-N-acetylmuramate-alanine ligase, no gene assigned.
- H2O + L-Methionine + trdox ⇌ L-Methionine (R)-S-oxide + trdrd in the cytosol. L-methionine:thioredoxin-disulfide S-oxidoreductase [L-methionine (R)-S-oxide-forming] (EC 1.8.4.14), encoded by WP_098106577.1.
- H2S2O3 + trdrd + O-Acetyl-L-serine → Acetate + Sulfite + trdox + H+ + L-Cysteine in the cytosol. O3-acetyl-L-serine:thiosulfate 2-amino-2-carboxyethyltransferase (reducing, L-cysteine-forming) (EC 2.5.1.47, 2.5.1.49), encoded by WP_098108097.1.
- Peptide-L-methionine + H2O + trdox ⇌ Peptide-L-methionine (R)-S-oxide + trdrd in the cytosol. peptide-methionine:thioredoxin-disulfide S-oxidoreductase (EC 1.8.4.12), encoded by WP_098104239.1 or WP_098106108.1.
- APS + trdrd → AMP + H+ + Sulfite + trdox in the cytosol. AMP,sulfite:thioredoxin-disulfide oxidoreductase(adenosine-5'-phosphosulfate-forming) (EC 1.8.4.10), encoded by WP_098105615.1.
- H2O2 + trdrd → 2 H2O + trdox in the cytosol. hydrogen peroxide reductase (thioredoxin) (EC 1.11.1.-), encoded by WP_098106070.1.
- H2O + Gly-Met ⇌ Glycine + L-Methionine in the cytosol. aminopeptidase (EC 3.4.13.18), encoded by WP_098106187.1 or WP_098105051.1 or WP_098105649.1 or WP_098104700.1 or WP_098107394.1 or WP_098107394.1 or WP_098105812.1.
- Gly-Leu + H2O ⇌ Glycine + L-Leucine in the cytosol. Gly-Leu aminopeptidase (EC 3.4.11.2), encoded by WP_098106187.1 or WP_098105051.1 or WP_098105649.1 or WP_098104700.1 or WP_098107394.1 or WP_098107394.1 or WP_098105812.1.
- H2O + gly-asn-L ⇌ Glycine + L-Asparagine in the cytosol. methionyl aminopeptidase, encoded by WP_098106187.1 or WP_098105051.1 or WP_098105649.1 or WP_098104700.1 or WP_098107394.1 or WP_098107394.1 or WP_098105812.1.
- O2 + L-Phenylalanine + Tetrahydrobiopterin → 4a-Hydroxytetrahydrobiopterin + L-Tyrosine in the cytosol. L-phenylalanine,tetrahydrobiopterin:oxygen oxidoreductase(4-hydroxylating) (EC 1.14.16.1), encoded by WP_098105701.1.
- 4a-Hydroxytetrahydrobiopterin ⇌ H2O + Dihydrobiopterin in the cytosol. 4a-hydroxytetrahydrobiopterin hydro-lyase (EC 4.2.1.96), encoded by WP_098105647.1.
- GTP + Sulfate + H2O + ATP → GDP + APS + Phosphate + PPi + H+ in the cytosol. Sulfate adenyltransferase, encoded by WP_098107320.1 and WP_098107319.1.
- Succinylbenzoyl-CoA → 1-4-Dihydroxy-2-naphthoate + CoA in the cytosol. O-Succinylbenzoyl-CoA 1,4-dihydroxy-2-naphthoate-lyase (EC 4.1.3.36), encoded by WP_098108648.1 or WP_098104911.1 or WP_098107818.1.
- FADH2 + Ubiquinone-8 → FAD + H+ + Ubiquinol-8 in the cytosol. succinate dehyrdogenase, encoded by WP_098107245.1 or WP_098107243.1.
- 1-tetradecanoyl-sn-glycerol 3-phosphate + H+ + Myristoyl-ACP → 1,2-ditetradecanoyl-sn-glycerol 3-phosphate + ACP in the cytosol. 1-tetradecanoyl-sn-glycerol 3-phosphate O-acyltransferase (n-C14:0) (EC 2.3.1.51), encoded by WP_098104346.1 or WP_168176336.1.
- CTP + 1,2-ditetradecanoyl-sn-glycerol 3-phosphate → PPi + H+ + CDP-1,2-ditetradecanoylglycerol in the cytosol. CDP-diacylglycerol synthetase (n-C14:0) (EC 2.7.7.41), encoded by WP_098105782.1 or WP_240530256.1.
- 1,2-diisohexadecanoyl-sn-glycerol 3-phosphate + CTP → PPi + H+ + CDP-1,2-diisohexadecanoylglycerol in the cytosol. isohexadecanoyl-phosphatidate cytidylyltransferase (EC 2.7.7.41), encoded by WP_098105782.1 or WP_240530256.1.
- 1,2-ditetradec-7-enoyl-sn-glycerol 3-phosphate + CTP → CDP-1,2-ditetradec-7-enoylglycerol + PPi + H+ in the cytosol. CDP-diacylglycerol synthetase (n-C14:1) (EC 2.7.7.41), encoded by WP_098105782.1 or WP_240530256.1.
- 6-methyl-trans-oct-2-enoyl-ACP + NADH + H+ → 6-methyl-octanoyl-ACP + NAD in the cytosol. 6-methyl-trans-oct-2-enoyl-ACP:NAD+ oxidoreductase (A-specific) (EC 1.3.1.0), encoded by WP_098106495.1 or WP_098104810.1.
- FMNH2 + Sulfoacetate + O2 → Glyoxalate + FMN + H2O + H+ + Sulfite in the cytosol. FMNH2-dependent monooxygenase (sulfoacetate), encoded by WP_098104681.1.
- H2O + NAD + Glyoxalate ⇌ Oxalate + NADH + 2 H+ in the cytosol. aldehyde dehydrogenase (glyoxylate, NAD), encoded by WP_066762376.1 or WP_098105467.1 or WP_098105510.1 or WP_098108887.1 or WP_098108441.1 or WP_098105552.1 or WP_240530307.1 or WP_098107332.1 or WP_098107922.1 or WP_098108059.1.